One subsystem of AGORA 1.03 Lactobacillus reuteri SD2112, ATCC 55730, a genome-scale metabolic model of Lactobacillus reuteri SD2112, ATCC 55730: 5 reactions and 5 genes.

1. Ferrochelatase, Cytosol
   Fe2+ + Protoporphyrin -> 2 H+ + Protoheme  (cytosol)
   Genes: 491077.3.peg.1568

2. glutamate-1-semialdehyde aminotransferase, EC 5.4.3.8
   L-Glutamate 1-semialdehyde <-> 5-Amino-4-oxopentanoate  (cytosol)
   Genes: 491077.3.peg.104

3. Porphobilinogen Synthase, EC 4.2.1.24
   2 5-Amino-4-oxopentanoate -> 2 H2O + H+ + Porphobilinogen  (cytosol)
   Genes: 491077.3.peg.103

4. Hydroxymethylbilane Synthase, EC 2.5.1.61, 4.3.1.8
   H2O + 4 Porphobilinogen -> Hydroxymethylbilane + 4 Ammonium  (cytosol)
   Genes: 491077.3.peg.102

5. Uroporphyrinogen-Iii Synthase, EC 4.2.1.75
   Hydroxymethylbilane -> H2O + Uroporphyrinogen III  (cytosol)
   Genes: 491077.3.peg.92

Genes: 491077.3.peg.1568, 491077.3.peg.104, 491077.3.peg.102, 491077.3.peg.103, 491077.3.peg.92

Subsystem: Heme synthesis